Arginine and proline metabolism in Homo sapiens
Subsystem of blankName (saracardoso/Metabolic_Models), a genome-scale metabolic model of Homo sapiens. It holds 65 reactions and 53 genes.

1. MAR03809, EC 2.1.3.3
   citrulline + H+ + Pi → carbamoyl-phosphate + ornithine  (mitochondria)
   Genes: OTC
   Evidence: PMID 12788037, 893420 Closed in the default model.

2. MAR03807, EC 2.6.1.13
   AKG + ornithine ⇌ glutamate + L-glutamate 5-semialdehyde  (mitochondria)
   Genes: OAT
   Evidence: PMID 11465067, 3816496, 6819292

3. MAR03806, EC 1.5.1.12
   glutamate + 2 H+ + NADH ⇌ H2O + L-glutamate 5-semialdehyde + NAD+  (mitochondria)
   Genes: ALDH4A1
   Evidence: PMID 1286669, 2211729

4. MAR03895, EC 2.7.2.11
   ATP + glutamate → ADP + glutamyl-5-phosphate  (mitochondria)
   Genes: ALDH18A1
   Evidence: PMID 10736367, 8761662 Closed in the default model.

5. MAR03897, EC 1.2.1.41
   glutamyl-5-phosphate + H+ + NADPH → L-glutamate 5-semialdehyde + NADP+ + Pi  (mitochondria)
   Genes: ALDH18A1
   Evidence: PMID 10736367, 8761662 Closed in the default model.

6. MAR08416
   acetyl-CoA + glutamate → CoA + H+ + N-acetyl-L-glutamate  (mitochondria)
   Genes: NAGS Closed in the default model.

7. MAR03816, EC 3.5.3.1
   arginine + H2O → ornithine + urea  (cytosol)
   Genes: ARG2 or ARG1
   Evidence: PMID 12055339, 3583682, 743206, 9144563

8. MAR04212, EC 4.1.1.17
   H+ + ornithine → CO2 + putrescine  (cytosol)
   Genes: ODC1
   Evidence: PMID 10623504, 15670771, 6853503, 8608396

9. MAR04075, EC 2.5.1.16
   putrescine + S-adenosylmethioninamine → 5-methylthioadenosine + H+ + spermidine  (cytosol)
   Genes: SRM
   Evidence: PMID 2730590, 3109311

10. MAR05384, EC 2.4.2.28
   5-methylthioadenosine + Pi → adenine + methylthioribose-1p  (cytosol)
   Genes: MTAP
   Evidence: PMID 1903946, 415762, 5378381, 7732755

11. MAR04077, EC 2.5.1.16, 2.5.1.22
   S-adenosylmethioninamine + spermidine → 5-methylthioadenosine + H+ + spermine  (cytosol)
   Genes: SMS or SRM
   Evidence: PMID 2730590, 3109311

12. MAR06938, EC 2.3.1.57
   CoA + H+ + N1-acetylspermidine ⇌ acetyl-CoA + spermidine  (cytosol)
   Genes: SAT1 or SAT2
   Evidence: PMID 10978316

13. MAR06940
   CoA + H+ + N8-acetylspermidine ⇌ acetyl-CoA + spermidine  (cytosol)

14. MAR08603, EC 2.3.1.57
   acetyl-CoA + putrescine → CoA + H+ + N-acetylputrescine  (cytosol)
   Genes: SAT1 or SAT2

15. MAR08604, EC 1.4.3.4
   H2O + N-acetylputrescine + O2 → H+ + H2O2 + N4-acetylaminobutanal + NH3  (cytosol)
   Genes: AOC1 or MAOB or AOC3 or AOC2 or MAOA

16. MAR08605, EC 1.2.1.3
   H2O + N4-acetylaminobutanal + NAD+ → 4-acetamidobutanoate + 2 H+ + NADH  (cytosol)
   Genes: ALDH3A2 or ALDH2 or ALDH1B1 or ALDH9A1 or ALDH7A1

17. MAR06965, EC 2.5.1.46
   dehydrospermidine + H+ + NADH ⇌ NAD+ + spermidine  (cytosol)
   Genes: DHPS
   Evidence: PMID 9188485, 9188485, 9188485, 9188485

18. MAR08606, EC 1.4.3.22
   H2O + O2 + putrescine → 4-aminobutanal + H+ + H2O2 + NH3  (cytosol)
   Genes: AOC1 or AOC2 Closed in the default model.

19. MAR08425, EC 3.5.1.14
   H2O + N-acetylornithine ⇌ acetate + ornithine  (cytosol)
   Genes: ABHD14A-ACY1 or ACY1

20. MAR03832, EC 3.5.3.6
   arginine + H2O → citrulline + H+ + NH3  (cytosol) Closed in the default model.

21. MAR03956, EC 4.2.1.1
   CO2 + H2O → H+ + HCO3-  (mitochondria)
   Genes: CA5B or CA5A

22. MAR04073, EC 4.1.1.50
   H+ + SAM → CO2 + S-adenosylmethioninamine  (cytosol)
   Genes: AMD1
   Evidence: PMID 1764068

23. MAR04190, EC 1.14.13.39
   arginine + H+ + NADPH + O2 → H2O + N-(omega)-hydroxyarginine + NADP+  (cytosol)
   Genes: NOS2 or NOS1 or NOS3
   Evidence: PMID 11125020, 7515853 Closed in the default model.

24. MAR03993, EC 1.14.13.39
   2 N-(omega)-hydroxyarginine + NADPH + 2 O2 → 2 citrulline + H+ + 2 H2O + NADP+ + 2 NO  (cytosol)
   Genes: NOS2 or NOS1 or NOS3 Closed in the default model.

25. MAR04191, EC 4.1.1.19
   arginine + H+ → agmatine + CO2  (mitochondria)
   Genes: AZIN2
   Evidence: PMID 10800966, 14738999 Closed in the default model.

26. MAR04424, EC 3.5.3.11
   agmatine + H2O → putrescine + urea  (mitochondria)
   Genes: AGMAT
   Evidence: PMID 11804860, 14648699

27. MAR04422, EC 4.1.1.17
   H+ + ornithine → CO2 + putrescine  (extracellular)
   Genes: ODC1
   Evidence: PMID 10623504, 15670771, 6853503, 8608396

28. MAR04423, EC 1.4.3.10, 1.4.3.6
   H2O + O2 + putrescine → 4-aminobutanal + H+ + H2O2 + NH3  (extracellular)
   Genes: AOC1 or AOC3 or AOC2
   Evidence: PMID 12072962, 15795708, 17006978, 6403048 Closed in the default model.

29. MAR04583, EC 2.1.1.2
   creatine + H+ + SAH ⇌ guanidinoacetate + SAM  (cytosol)
   Genes: GAMT
   Evidence: PMID 11165387, 12969151, 13192118, 15465786, 8547310

30. MAR06932, EC 1.4.3.6, 1.4.3.21, 1.4.3.22
   H2O + O2 + spermine → H+ + H2O2 + NH3 + spermine monoaldehyde  (extracellular)
   Genes: AOC1 or AOC3 or AOC2
   Evidence: PMID 7040832, 10047787 Closed in the default model.

31. MAR06935, EC 1.4.3.6, 1.4.3.21, 1.4.3.22
   H2O + O2 + spermine monoaldehyde → H+ + H2O2 + NH3 + spermine dialdehyde  (extracellular)
   Genes: AOC1 or AOC3 or AOC2
   Evidence: PMID 10047787, 7040832 Closed in the default model.

32. MAR06942, EC 1.4.3.6, 1.4.3.21, 1.4.3.22
   H2O + O2 + spermidine → H+ + H2O2 + NH3 + spermidine monoaldehyde 1  (extracellular)
   Genes: AOC1 or AOC3 or AOC2
   Evidence: PMID 10047787, 7040832 Closed in the default model.

33. MAR06948, EC 1.4.3.6, 1.4.3.21, 1.4.3.22
   H2O + O2 + spermidine monoaldehyde 1 → H+ + H2O2 + NH3 + spermidine dialdehyde  (extracellular)
   Genes: AOC1 or AOC3 or AOC2
   Evidence: PMID 7040832, 10047787 Closed in the default model.

34. MAR06945, EC 1.4.3.6, 1.4.3.21, 1.4.3.22
   H2O + O2 + spermidine → H+ + H2O2 + NH3 + spermidine monoaldehyde 2  (extracellular)
   Genes: AOC1 or AOC3 or AOC2
   Evidence: PMID 7040832, 10047787 Closed in the default model.

35. MAR06951, EC 1.4.3.6, 1.4.3.21, 1.4.3.22
   H2O + O2 + spermidine monoaldehyde 2 → H+ + H2O2 + NH3 + spermidine dialdehyde  (extracellular)
   Genes: AOC1 or AOC3 or AOC2
   Evidence: PMID 10047787, 7040832 Closed in the default model.

36. MAR06966, EC 2.5.1.46
   1,3-diaminopropane + 1-pyrroline ⇌ dehydrospermidine  (cytosol)
   Genes: DHPS
   Evidence: PMID 9188485, 9188485, 9188485, 9188485

37. MAR08426, EC 3.5.3.1
   arginine + H2O → ornithine + urea  (mitochondria)
   Genes: ARG2 or ARG1

38. MAR08427, EC 2.7.3.2
   ADP + creatine-phosphate + H+ → ATP + creatine  (mitochondria)
   Genes: CKM or CKMT2 or CKB or CKMT1A or CKMT1B Closed in the default model.

39. MAR08431
   creatine-phosphate → creatinine + Pi  (cytosol)

40. MAR08432, EC 1.5.8.3
   FAD + sarcosine + THF → 5,10-methylene-THF + FADH2 + glycine  (mitochondria)
   Genes: SARDH Closed in the default model.

41. 2, 3-Diketo-5-Methylthio-1-Phosphopentane Degradation Reaction
   2,3-diketo-5-methylthiopentyl-1-phosphate + H2O + O2 → 4-methylthio-2-oxobutanoic acid + formate + 2 H+ + Pi  (cytosol)
   Evidence: PMID 2543672 Closed in the default model.

42. MAR08607
   4-methylthio-2-oxobutanoic acid + glutamine + 2 H+ → glutamate + methionine  (cytosol)

43. L-Arginine, NADPH:Oxygen Oxidoreductase (Nitric-Oxide-Forming), EC 1.14.13.39
   arginine + 2 NADPH + 2 O2 → citrulline + 2 H2O + 2 NADP+ + NO  (cytosol)
   Genes: NOS2 or NOS1 or NOS3
   Evidence: PMID 11125020, 7515853

44. MAR03819, EC 1.5.1.12
   1-pyrroline-5-carboxylate + H+ + H2O → L-glutamate 5-semialdehyde  (cytosol)
   Genes: ALDH4A1 Closed in the default model.

45. MAR03820, EC 1.5.1.12
   1-pyrroline-5-carboxylate + H+ + H2O → L-glutamate 5-semialdehyde  (mitochondria)
   Genes: ALDH4A1
   Evidence: PMID 1286669, 2211729, 8621661 Closed in the default model.

46. MAR03833, EC 1.5.1.2
   1-pyrroline-5-carboxylate + 2 H+ + NADPH → NADP+ + proline  (cytosol)
   Genes: PYCR3 or PYCR2 or PYCR1 or LEFTY1
   Evidence: PMID 12514185, 2722838, 3768405, 6250440 Closed in the default model.

47. MAR04776, EC 1.14.11.2
   AKG + O2 + proline → CO2 + succinate + trans-4-hydroxy-L-proline  (cytosol)
   Genes: P4HA2 or P4HA1 or P4HA3

48. MAR04778, EC 1.5.1.2
   NAD+ + trans-4-hydroxy-L-proline → 2 H+ + L-1-pyrroline-3-hydroxy-5-carboxylate + NADH  (cytosol)
   Genes: PYCR3 or PYCR2 or PYCR1 or LEFTY1
   Evidence: PMID 12514185, 3768405, 6250440, 675382 Closed in the default model.

49. MAR04780, EC 1.5.1.2
   NADP+ + trans-4-hydroxy-L-proline → 2 H+ + L-1-pyrroline-3-hydroxy-5-carboxylate + NADPH  (cytosol)
   Genes: PYCR3 or PYCR2 or PYCR1 or LEFTY1
   Evidence: PMID 12514185, 3768405, 6250440, 675382 Closed in the default model.

50. MAR08610, EC 1.5.99.8
   FAD + proline → 1-pyrroline-5-carboxylate + FADH2 + H+  (cytosol)
   Genes: PRODH2 Closed in the default model.

51. MAR03835, EC 1.5.1.2
   1-pyrroline-5-carboxylate + 2 H+ + NADH → NAD+ + proline  (cytosol)
   Genes: PYCR3 or PYCR2 or PYCR1 or LEFTY1
   Evidence: PMID 12376638, 12514185, 16730026, 3768405, 6250440, 9003320 Closed in the default model.

52. MAR03837, EC 1.5.1.2
   1-pyrroline-5-carboxylate + 2 H+ + NADH → NAD+ + proline  (mitochondria)
   Genes: PYCR3 or PYCR2 or PYCR1 or LEFTY1 Closed in the default model.

53. MAR04777, EC 1.14.11.2
   AKG + O2 + proline → CO2 + succinate + trans-4-hydroxy-L-proline  (mitochondria)
   Genes: P4HA2 or P4HA1 or P4HA3 Closed in the default model.

54. MAR04779, EC 1.5.1.2
   NAD+ + trans-4-hydroxy-L-proline → 2 H+ + L-1-pyrroline-3-hydroxy-5-carboxylate + NADH  (mitochondria)
   Genes: PYCR3 or PYCR2 or PYCR1 or LEFTY1
   Evidence: PMID 12514185, 3768405, 6250440, 675382 Closed in the default model.

55. MAR04784, EC 1.5.1.12
   2 H2O + L-1-pyrroline-3-hydroxy-5-carboxylate + NAD+ → H+ + L-erythro-4-hydroxyglutamate + NADH  (mitochondria)
   Genes: ALDH4A1
   Evidence: PMID 1286669, 15535970, 2211729 Closed in the default model.

56. MAR04786, EC 2.6.1.1, 2.6.1.23
   AKG + L-erythro-4-hydroxyglutamate → 4-hydroxy-2-oxoglutarate + glutamate  (mitochondria)
   Genes: GOT1 or GOT2 Closed in the default model.

57. MAR04787, EC 4.1.3.16
   4-hydroxy-2-oxoglutarate → glyoxalate + pyruvate  (mitochondria)
   Genes: HOGA1 Closed in the default model.

58. MAR08097, EC 1.5.1.12
   2 H+ + L-erythro-4-hydroxyglutamate + NADH → H2O + L-4-hydroxyglutamate semialdehyde + NAD+  (mitochondria)
   Genes: ALDH4A1 Closed in the default model.

59. MAR08098, EC 2.6.1.21
   L-erythro-4-hydroxyglutamate + OAA → 4-hydroxy-2-oxoglutarate + aspartate  (mitochondria)
   Genes: GOT2 Closed in the default model.

60. MAR04785, EC 1.5.1.12
   2 H2O + L-1-pyrroline-3-hydroxy-5-carboxylate + NADP+ → H+ + L-erythro-4-hydroxyglutamate + NADPH  (mitochondria)
   Genes: ALDH4A1
   Evidence: PMID 1286669, 2211729 Closed in the default model.

61. MAR08096, EC 1.5.1.12
   H+ + H2O + L-1-pyrroline-3-hydroxy-5-carboxylate → L-4-hydroxyglutamate semialdehyde  (mitochondria)
   Genes: ALDH4A1 Closed in the default model.

62. MAR04781, EC 1.5.1.2
   NADP+ + trans-4-hydroxy-L-proline → 2 H+ + L-1-pyrroline-3-hydroxy-5-carboxylate + NADPH  (mitochondria)
   Genes: PYCR3 or PYCR2 or PYCR1 or LEFTY1
   Evidence: PMID 12514185, 3768405, 6250440, 675382 Closed in the default model.

63. MAR08611, EC 1.5.99.8
   FAD + proline → 1-pyrroline-5-carboxylate + FADH2 + H+  (mitochondria)
   Genes: PRODH or PRODH2 Closed in the default model.

64. MAR03838, EC 1.5.99.8
   1-pyrroline-5-carboxylate + H+ + ubiquinol → proline + ubiquinone  (mitochondria)
   Genes: PRODH or PRODH2
   Evidence: PMID 18506409 Closed in the default model.

65. MAR08609, EC 1.5.1.2
   1-pyrroline-5-carboxylate + 2 H+ + NADPH → NADP+ + proline  (mitochondria)
   Genes: PYCR3 or PYCR2 or PYCR1 or LEFTY1 Closed in the default model.